Cardiolipin Biosynthesis CL(i-16:0/17:0/i-20:0/i-22:0) (PW239740)

Organism: Homo sapiens
Category: Metabolic

Description:
Cardiolipin (CL) is an important component of the inner mitochondrial membrane where it constitutes about 20% of the total lipid composition. It is essential for the optimal function of numerous enzymes that are involved in mitochondrial energy metabolism (Wikipedia). Cardiolipin biosynthesis occurs mainly in the mitochondria, but there also exists an alternative synthesis route for CDP-diacylglycerol that takes place in the endoplasmic reticulum. This second route may supplement this pathway. All membrane-localized enzymes are coloured dark green in the image. First, dihydroxyacetone phosphate (or glycerone phosphate) from glycolysis is used by the cytosolic enzyme glycerol-3-phosphate dehydrogenase [NAD(+)] to synthesize sn-glycerol 3-phosphate. Second, the mitochondrial outer membrane enzyme glycerol-3-phosphate acyltransferase esterifies an acyl-group to the sn-1 position of sn-glycerol 3-phosphate to form 1-acyl-sn-glycerol 3-phosphate (lysophosphatidic acid or LPA). Third, the enzyme 1-acyl-sn-glycerol-3-phosphate acyltransferase converts LPA into phosphatidic acid (PA or 1,2-diacyl-sn-glycerol 3-phosphate) by esterifying an acyl-group to the sn-2 position of the glycerol backbone. PA is then transferred to the inner mitochondrial membrane to continue cardiolipin synthesis. Fourth, magnesium-dependent phosphatidate cytidylyltransferase catalyzes the conversion of PA into CDP-diacylglycerol. Fifth, CDP-diacylglycerol--glycerol-3-phosphate 3-phosphatidyltransferase synthesizes phosphatidylglycerophosphate (PGP). Sixth, phosphatidylglycerophosphatase and protein-tyrosine phosphatase dephosphorylates PGP to form phosphatidylglycerol (PG). Last, cardiolipin synthase catalyzes the synthesis of cardiolipin by transferring a phosphatidyl group from a second CDP-diacylglycerol to PG. It requires a divalent metal cation cofactor.

Reactions among these elements:
1. Dihydroxyacetone phosphate + NADH => Glycerol 3-phosphate + NAD; catalyst: Glycerol-3-phosphate dehydrogenase [NAD(+)], cytoplasmic (GPD1)

Proteins:
Glycerol-3-phosphate dehydrogenase [NAD(+)], cytoplasmic (GPD1, P21695); 1-Acyl-sn-glycerol-3-phosphate acyltransferase epsilon (AGPAT5, Q9NUQ2); Phosphatidate cytidylyltransferase 2 (CDS2, O95674); CDP-diacylglycerol--glycerol-3-phosphate 3-phosphatidyltransferase, mitochondrial (PGS1, Q32NB8); Phosphatidylglycerophosphatase and protein-tyrosine phosphatase 1 (PTPMT1, Q8WUK0); Cardiolipin synthase (CRLS1, Q9UJA2); Glycerol-3-phosphate acyltransferase

Genes in the diagram:
GPAM

Metabolites:
CDP-DG(i-20:0/i-22:0); Coenzyme A; Cytidine monophosphate; Cytidine triphosphate; Dihydroxyacetone phosphate; Glycerol 3-phosphate; Heptadecanoyl-CoA; Hydrogen Ion; Isohexadecanoyl-CoA; NAD; NADH; PG(16:0/16:0); Phosphate; Pyrophosphate; Water

References:
PMID 16678169, PMID 21173190, PMID 22409430, PMID 18238778